Cardiolipin Biosynthesis CL(18:1(9Z)/20:5(5Z,8Z,11Z,14Z,17Z)/18:1(9Z)/22:5(7Z,10Z,13Z,16Z,19Z)) (PW298847)

Organism: Mus musculus
Category: Metabolic
Propagated by homology from PW217476

Reactions among these elements:
1. Dihydroxyacetone phosphate + NADH => Glycerol 3-phosphate + NAD; enzyme: Glycerol-3-phosphate dehydrogenase [NAD(+)], cytoplasmic (Gpd1)
2. CDP-DG(18:1(9Z)/20:5(5Z,8Z,11Z,14Z,17Z)) + Glycerol 3-phosphate => PGP(18:1(9Z)/20:5(5Z,8Z,11Z,14Z,17Z)) + Cytidine monophosphate; enzyme: CDP-diacylglycerol--glycerol-3-phosphate 3-phosphatidyltransferase, mitochondrial
3. Oleoyl-CoA + Glycerol 3-phosphate => Coenzyme A + LysoPA(18:1(9Z)/0:0); enzyme: Glycerol-3-phosphate acyltransferase (Gpam), glycerol-3-phosphate acyltransferase
4. LysoPA(18:1(9Z)/0:0) + Eicosapentaenoyl-CoA => Coenzyme A + PA(18:1(9Z)/20:5(5Z,8Z,11Z,14Z,17Z)); enzyme: 1-Acyl-sn-glycerol-3-phosphate acyltransferase epsilon

Proteins:
Glycerol-3-phosphate dehydrogenase [NAD(+)], cytoplasmic (Gpd1, P13707); Glycerol-3-phosphate dehydrogenase [NAD(+)], cytoplasmic (Gpd1, Q5DTS5); 1-Acyl-sn-glycerol-3-phosphate acyltransferase epsilon (Agpat5, Q9D1E8); 1-acyl-sn-glycerol-3-phosphate acyltransferase epsilon (Agpat5, Q8CGN6); Phosphatidate cytidylyltransferase 2 (Cds2, Q99L43); Phosphatidate cytidylyltransferase 2 (Cds2, Q6NSU1); CDP-diacylglycerol--glycerol-3-phosphate 3-phosphatidyltransferase, mitochondrial (Pgs1, Q8BHF7); CDP-diacylglycerol--glycerol-3-phosphate 3-phosphatidyltransferase, mitochondrial (Pgs1, Q8R4R7); Phosphatidylglycerophosphatase and protein-tyrosine phosphatase 1 (Ptpmt1, Q66GT5); Phosphatidylglycerophosphatase and protein-tyrosine phosphatase 1 (Ptpmt1, Q9D622); Glycerol-3-phosphate acyltransferase; Cardiolipin synthase

Genes in the diagram:
Gpam, Crls1

Metabolites:
CDP-DG(18:1(9Z)/20:5(5Z,8Z,11Z,14Z,17Z)); CDP-DG(18:1(9Z)/22:5(7Z,10Z,13Z,16Z,19Z)); Coenzyme A; Cytidine monophosphate; Cytidine triphosphate; Dihydroxyacetone phosphate; Eicosapentaenoyl-CoA; Glycerol 3-phosphate; Hydrogen Ion; LysoPA(18:1(9Z)/0:0); NAD; NADH; Oleoyl-CoA; PA(18:1(9Z)/20:5(5Z,8Z,11Z,14Z,17Z)); PG(16:0/16:0); PGP(18:1(9Z)/20:5(5Z,8Z,11Z,14Z,17Z)); Phosphate; Pyrophosphate; Water

Summary:
Cardiolipin (CL) is an important component of the inner mitochondrial membrane where it constitutes about 20% of the total lipid composition. It is essential for the optimal function of numerous enzymes that are involved in mitochondrial energy metabolism (Wikipedia). Cardiolipin biosynthesis occurs mainly in the mitochondria, but there also exists an alternative synthesis route for CDP-diacylglycerol that takes place in the endoplasmic reticulum. This second route may supplement this pathway. All membrane-localized enzymes are coloured dark green in the image. First, dihydroxyacetone phosphate (or glycerone phosphate) from glycolysis is used by the cytosolic enzyme glycerol-3-phosphate dehydrogenase [NAD(+)] to synthesize sn-glycerol 3-phosphate. Second, the mitochondrial outer membrane enzyme glycerol-3-phosphate acyltransferase esterifies an acyl-group to the sn-1 position of sn-glycerol 3-phosphate to form 1-acyl-sn-glycerol 3-phosphate (lysophosphatidic acid or LPA). Third, the enzyme 1-acyl-sn-glycerol-3-phosphate acyltransferase converts LPA into phosphatidic acid (PA or 1,2-diacyl-sn-glycerol 3-phosphate) by esterifying an acyl-group to the sn-2 position of the glycerol backbone. PA is then transferred to the inner mitochondrial membrane to continue cardiolipin synthesis. Fourth, magnesium-dependent phosphatidate cytidylyltransferase catalyzes the conversion of PA into CDP-diacylglycerol. Fifth, CDP-diacylglycerol--glycerol-3-phosphate 3-phosphatidyltransferase synthesizes phosphatidylglycerophosphate (PGP). Sixth, phosphatidylglycerophosphatase and protein-tyrosine phosphatase dephosphorylates PGP to form phosphatidylglycerol (PG). Last, cardiolipin synthase catalyzes the synthesis of cardiolipin by transferring a phosphatidyl group from a second CDP-diacylglycerol to PG. It requires a divalent metal cation cofactor.